A KEGG organism pathway
Organism: Corynebacterium dentalis WGS1543
Projected from a reference pathway through KEGG orthologs, so not all of it need apply to this organism.
Only part of this genome's gene assignments is listed here.

Reaction sequence 1 (genes listed for only part of it):
1. D-Fructose 6-phosphate => D-Glucosamine 6-phosphate. Reaction R00768.
2. D-Glucosamine 6-phosphate => alpha-D-Glucosamine 1-phosphate. Reaction R02060.
3. alpha-D-Glucosamine 1-phosphate => N-Acetyl-alpha-D-glucosamine 1-phosphate. Acetyl-CoA + alpha-D-Glucosamine 1-phosphate <=> CoA + N-Acetyl-alpha-D-glucosamine 1-phosphate (R05332, EC 2.3.1.157). Catalysed by bifunctional UDP-N-acetylglucosamine pyrophosphorylase / glucosamine-1-phosphate N-acetyltransferase: glmU (ACF3NM_05205).
4. N-Acetyl-alpha-D-glucosamine 1-phosphate => UDP-N-acetyl-alpha-D-glucosamine. UTP + N-Acetyl-alpha-D-glucosamine 1-phosphate <=> Diphosphate + UDP-N-acetyl-alpha-D-glucosamine (R00416, EC 2.7.7.23). Catalysed by bifunctional UDP-N-acetylglucosamine pyrophosphorylase / glucosamine-1-phosphate N-acetyltransferase: glmU.

Further reactions:
* alpha-D-Glucose 6-phosphate => D-Glucose 1-phosphate. D-Glucose 1-phosphate <=> alpha-D-Glucose 6-phosphate (R00959, EC 5.4.2.2). Catalysed by phosphoglucomutase: pgm (ACF3NM_00495).
* UDP-glucose <=> UDP-alpha-D-galactose (R00291, EC 5.1.3.2). Catalysed by UDP-glucose 4-epimerase: galE (ACF3NM_03380).

The pathway described above: Biosynthesis of nucleotide sugars - Corynebacterium dentalis WGS1543
KEGG pathway cden01250
Class: Pathway map

Modules complete in this genome:
* UDP-GlcNAc biosynthesis, prokaryotes, Fru-6P => UDP-GlcNAc (M00909)
* UDP-Galf biosynthesis, UDP-Glc => UDP-Galf (M01004)
